Glycolysis/gluconeogenesis in Listeria monocytogenes
Subsystem of Listeria_monocytogenes_SLCC_2378 (opencobra/cobratoolbox), a genome-scale metabolic model of Listeria monocytogenes. It holds 30 reactions and 37 genes.

1. 6-phospho-beta-glucosidase, EC 3.2.1.86
   H2O + Salicin 6-phosphate → 2-(Hydroxymethyl)phenol + D-Glucose 6-phosphate  (cytosol)
   Genes: 879088.6.peg.339 or 879088.6.peg.552 or 879088.6.peg.2796 or 879088.6.peg.2786 or 879088.6.peg.941 or 879088.6.peg.566 or 879088.6.peg.295 or 879088.6.peg.22 or 879088.6.peg.280

2. alpha-D-Glucose 6-phosphate ketol-isomerase, EC 5.1.3.15, 5.3.1.9
   D-Glucose 6-phosphate ⇌ beta-D-glucose 6-phosphate  (cytosol)
   Genes: 879088.6.peg.2374

3. beta-D-Glucose 6-phosphate ketol-isomerase, EC 5.3.1.9
   beta-D-glucose 6-phosphate ⇌ D-Fructose 6-phosphate  (cytosol)
   Genes: 879088.6.peg.2374

4. phosphofructokinase, EC 2.7.1.11
   ATP + D-Fructose 6-phosphate → H+ + ADP + D-Fructose 1,6-bisphosphate  (cytosol)
   Genes: 879088.6.peg.1593

5. fructose-bisphosphate aldolase, EC 4.1.2.13
   D-Fructose 1,6-bisphosphate ⇌ Dihydroxyacetone phosphate + Glyceraldehyde 3-phosphate  (cytosol)
   Genes: 879088.6.peg.2164 or 879088.6.peg.2564

6. triose-phosphate isomerase, EC 5.3.1.1
   Dihydroxyacetone phosphate ⇌ Glyceraldehyde 3-phosphate  (cytosol)
   Genes: 879088.6.peg.2465 or 879088.6.peg.367

7. glyceraldehyde-3-phosphate dehydrogenase, EC 1.2.1.12, 1.2.1.59
   phosphate + NAD+ + Glyceraldehyde 3-phosphate ⇌ H+ + NADH + 3-Phospho-D-glyceroyl phosphate  (cytosol)
   Genes: 879088.6.peg.2467

8. phosphoglycerate kinase, EC 2.7.2.3
   ATP + 3-Phospho-D-glycerate ⇌ ADP + 3-Phospho-D-glyceroyl phosphate  (cytosol)
   Genes: 879088.6.peg.2466

9. fructose-bisphosphatase, EC 3.1.3.11
   H2O + D-Fructose 1,6-bisphosphate → phosphate + D-Fructose 6-phosphate  (cytosol)
   Genes: 879088.6.peg.849

10. glucose-6-phosphate isomerase, EC 5.3.1.9
   D-Glucose 6-phosphate ⇌ D-Fructose 6-phosphate  (cytosol)
   Genes: 879088.6.peg.2374

11. phosphoglucomutase
   beta D-Glucose 1-phosphate ⇌ beta-D-glucose 6-phosphate  (cytosol)
   Genes: 879088.6.peg.2858

12. phosphoglucomutase, EC 5.4.2.2, 5.4.2.5, 5.4.2.8
   D-Glucose 1-phosphate ⇌ D-Glucose 6-phosphate  (cytosol)

13. Salicin 6 phosphate glucohydrolase
   H2O + Salicin 6-phosphate → 2-(Hydroxymethyl)phenol + beta-D-glucose 6-phosphate  (cytosol)
   Genes: 879088.6.peg.339 or 879088.6.peg.552 or 879088.6.peg.2796 or 879088.6.peg.2786 or 879088.6.peg.941 or 879088.6.peg.566 or 879088.6.peg.295 or 879088.6.peg.22 or 879088.6.peg.280

14. Arbutin 6-phosphate glucohydrolase, EC 3.2.1.86
   H2O + Arbutin 6-phosphate → D-Glucose 6-phosphate + Hydroquinone  (cytosol)
   Genes: 879088.6.peg.339 or 879088.6.peg.552 or 879088.6.peg.2796 or 879088.6.peg.2786 or 879088.6.peg.941 or 879088.6.peg.566 or 879088.6.peg.295 or 879088.6.peg.22 or 879088.6.peg.280

15. Arbutin 6-phosphate glucohydrolase
   H2O + Arbutin 6-phosphate → beta-D-glucose 6-phosphate + Hydroquinone  (cytosol)
   Genes: 879088.6.peg.339 or 879088.6.peg.552 or 879088.6.peg.2796 or 879088.6.peg.2786 or 879088.6.peg.941 or 879088.6.peg.566 or 879088.6.peg.295 or 879088.6.peg.22 or 879088.6.peg.280

16. alcohol dehydrogenase (ethanol), EC 1.1.1.1, 1.1.1.71
   NAD+ + ethanol ⇌ H+ + acetaldehyde + NADH  (cytosol)
   Genes: 879088.6.peg.1655 or 879088.6.peg.1184 or 879088.6.peg.792

17. 6-phospho-beta-glucosidase
   H2O + 6-Phospho-beta-D-glucosyl-(1,4)-D-glucose → D-Glucose 6-phosphate + D-glucose  (cytosol)
   Genes: 879088.6.peg.339 or 879088.6.peg.552 or 879088.6.peg.2796 or 879088.6.peg.2786 or 879088.6.peg.941 or 879088.6.peg.566 or 879088.6.peg.295 or 879088.6.peg.22 or 879088.6.peg.280

18. aldose 1-epimerase (glucose), reversible
   beta D-glucose ⇌ D-glucose  (cytosol)
   Genes: 879088.6.peg.2484

19. hexokinase (D-glucose:ATP), EC 2.7.1.1, 2.7.1.2
   ATP + D-glucose → H+ + D-Glucose 6-phosphate + ADP  (cytosol)
   Genes: 879088.6.peg.1359

20. enolase, EC 4.2.1.11
   D-Glycerate 2-phosphate ⇌ H2O + Phosphoenolpyruvate  (cytosol)
   Genes: 879088.6.peg.2463

21. pyruvate kinase, EC 2.7.1.40
   H+ + Phosphoenolpyruvate + ADP → ATP + pyruvate  (cytosol)
   Genes: 879088.6.peg.1592

22. L-lactate dehydrogenase, EC 1.1.1.27
   NAD+ + (S)-lactate ⇌ H+ + NADH + pyruvate  (cytosol)
   Genes: 879088.6.peg.1691 or 879088.6.peg.1556 or 879088.6.peg.225

23. pyruvate dehydrogenase (lipoamide), EC 1.2.4.1
   H+ + pyruvate + lipoamide → CO2 + S-Acetyldihydrolipoamide  (cytosol)

24. pyruvate dehydrogenase (dihydrolipoamide) reversible, EC 2.3.1.12, 2.3.1.168
   CoA + S-Acetyldihydrolipoamide ⇌ dihydrolipoamide + Acetyl-CoA  (cytosol)
   Genes: 879088.6.peg.1080

25. pyruvate dehydrogenase (dihydrolipoamide dehydrogenase)
   dihydrolipoamide + NAD+ → H+ + NADH + lipoamide  (cytosol)
   Genes: 879088.6.peg.1392 or 879088.6.peg.1081

26. Pyruvate,phosphate dikinase., EC 2.7.9.1
   phosphate + ATP + pyruvate → H+ + AMP + Diphosphate + Phosphoenolpyruvate  (cytosol)
   Genes: 879088.6.peg.1892

27. fructose-1-phosphate kinase, EC 2.7.1.56
   ATP + D-Fructose 1-phosphate → H+ + ADP + D-Fructose 1,6-bisphosphate  (cytosol)
   Genes: 879088.6.peg.2124 or 879088.6.peg.2342

28. ATPD-glucose 6-phosphotransferase
   ATP + beta D-glucose → H+ + beta-D-glucose 6-phosphate + ADP  (cytosol)
   Genes: 879088.6.peg.1359

29. Phosphofructokinase, EC 2.7.1.11, 2.7.1.144, 2.7.1.56
   ATP + D-Tagatose 6-phosphate → H+ + ADP + D-Tagatose 1,6-biphosphate  (cytosol)
   Genes: 879088.6.peg.1593 or (879088.6.peg.2124 and (879088.6.peg.2124 or 879088.6.peg.2342))

30. phosphoglycerate mutase, EC 5.4.2.1, 5.4.2.11, 5.4.2.12
   D-Glycerate 2-phosphate ⇌ 3-Phospho-D-glycerate  (cytosol)
   Genes: 879088.6.peg.2239 or 879088.6.peg.2464

Genes: 879088.6.peg.339, 879088.6.peg.552, 879088.6.peg.2796, 879088.6.peg.2786, 879088.6.peg.941, 879088.6.peg.566, 879088.6.peg.295, 879088.6.peg.22, 879088.6.peg.280, 879088.6.peg.1655, 879088.6.peg.1184, 879088.6.peg.792, 879088.6.peg.2463, 879088.6.peg.2164, 879088.6.peg.2564, 879088.6.peg.849, 879088.6.peg.2124, 879088.6.peg.2342, 879088.6.peg.2374, 879088.6.peg.2484, 879088.6.peg.2467, 879088.6.peg.1359, 879088.6.peg.1691, 879088.6.peg.1556, 879088.6.peg.225, 879088.6.peg.1080, 879088.6.peg.1392, 879088.6.peg.1081, 879088.6.peg.1593, 879088.6.peg.2466, 879088.6.peg.2239, 879088.6.peg.2464, 879088.6.peg.2858, 879088.6.peg.1892, 879088.6.peg.1592, 879088.6.peg.2465, 879088.6.peg.367